Fructose and mannose metabolism in Enhydrobacter aerosaccus ATCC 27094
Subsystem of EMBL GEMs Enhydrobacter aerosaccus ATCC 27094, a genome-scale metabolic model of Enhydrobacter aerosaccus ATCC 27094. It holds 3 reactions and 3 genes.
The model file names no subsystems; reactions are grouped by the subsystem or pathway that their identifiers have in BiGG, VMH, KEGG or MetaCyc, so a group may be only a fragment of its pathway.

reaction | equation | compartment | EC | gene rule | PMID
D Fructose 1 phosphate D glyceraldehyde 3 phosphate lyase | D-Fructose 1-phosphate <-> Dihydroxyacetone phosphate + D-Glyceraldehyde | cytosol | 4.1.2.13 | - | -
Mannose 1 phosphate guanylyltransferase | GTP + H+ + D-Mannose 1-phosphate -> GDP-D-mannose + Diphosphate | cytosol | 2.7.7.13 | WP_085936920.1 | -
D sorbitol dehydrogenase  D fructose producing | NAD+ + D-Sorbitol -> D-Fructose + H+ + NADH | cytosol | 1.1.1.15 | WP_085931937.1 or WP_085936942.1 | -

Genes: WP_085936920.1, WP_085931937.1, WP_085936942.1